One subsystem of SRR9205614.asm1 (Gibbons-Lab/2021_microbiome_course_data), a genome-scale metabolic model of an organism or community that the file does not name: 16 reactions and 9 genes.
The model file names no subsystems; reactions are grouped by the subsystem or pathway that their identifiers have in BiGG, VMH, KEGG or MetaCyc, so a group may be only a fragment of its pathway.

1. N-Acetylneuraminate pyruvate-lyase, EC 2.5.1.56
   N-Acetyl-D-mannosamine + H2O + Phosphoenolpyruvate <=> N-Acetylneuraminate + Phosphate  (cytosol)

2. Murein polymerizing transglycosylase
   2 Undecaprenyl-diphospho-N-acetylmuramoyl-(N-acetylglucosamine)-L-ala-D-glu-meso-2,6-diaminopimeloyl-D-ala-D-ala [cytosol] => 2 H+ [cytosol] + Two linked disacharide pentapeptide murein units (uncrosslinked, middle of chain) [periplasm] + 2 Undecaprenyl diphosphate [cytosol]
   Genes: k141_101_55 or k141_77_140 or k141_83_193 or k141_89_99 or (k141_101_55 and k141_77_140) or (k141_77_140 and k141_83_193) or (k141_77_140 and k141_89_99)

3. Murein crosslinking transpeptidase 1A:(A2pm->D-ala) (periplasm)
   Two linked disacharide pentapeptide murein units (uncrosslinked, middle of chain) => D-Alanine + Two disacharide linked murein units, pentapeptide crosslinked tetrapeptide (A2pm->D-ala) (middle of chain)  (periplasm)
   Genes: k141_73_288 or k141_77_144 or k141_83_193 or k141_89_99

4. Murein D,D-carboxypeptidase (murein5px4p) (periplasm), EC 3.4.16.4
   H2O + Two disacharide linked murein units, pentapeptide crosslinked tetrapeptide (A2pm->D-ala) (middle of chain) => D-Alanine + Two disacharide linked murein units, tetrapeptide corsslinked tetrapeptide (A2pm->D-ala) (middle of chain)  (periplasm)
   Genes: k141_125_84

5. Murein L,D-carboxypeptidase (murein5px4p) (periplasm), EC 3.4.17.13
   H2O + Two disacharide linked murein units, pentapeptide crosslinked tetrapeptide (A2pm->D-ala) (middle of chain) => D-Alanyl-D-alanine + Two disacharide linked murein units, tripeptide crosslinked tetrapeptide (A2pm->D-ala) (middle of chain)  (periplasm)
   Genes: k141_55_252

6. Murein crosslinking transpeptidase 1B:(A2pm->A2pm) (periplasm)
   Two linked disacharide pentapeptide murein units (uncrosslinked, middle of chain) => D-Alanyl-D-alanine + Two disacharide linked murein units, pentapeptide corsslinked tripeptide (A2pm->A2pm) (middle of chain)  (periplasm)
   Genes: k141_55_252 or k141_73_288 or k141_83_193 or k141_89_99

7. Murein L,D-carboxypeptidase (murein5px3p) (periplasm), EC 3.4.17.13
   H2O + Two disacharide linked murein units, pentapeptide corsslinked tripeptide (A2pm->A2pm) (middle of chain) => D-Alanyl-D-alanine + Two disacharide linked murein units, tripeptide crosslinked tripeptide (A2pm->A2pm) (middle of chain)  (periplasm)
   Genes: k141_55_252

8. Murein D,D-carboxypeptidase (murein5p5p) (periplasm), EC 3.4.16.4
   H2O + Two linked disacharide pentapeptide murein units (uncrosslinked, middle of chain) => D-Alanine + Two linked disacharide pentapeptide and tetrapeptide murein units (uncrosslinked, middle of chain)  (periplasm)
   Genes: k141_125_84

9. Murein D,D-carboxypeptidase (murein5p4p) (periplasm), EC 3.4.16.4
   H2O + Two linked disacharide pentapeptide and tetrapeptide murein units (uncrosslinked, middle of chain) => D-Alanine + Two linked disacharide tetrapeptide murein units (uncrosslinked, middle of chain)  (periplasm)
   Genes: k141_125_84

10. Murein L,D-carboxypeptidase (murein4p4p) (periplasm), EC 3.4.17.13
   H2O + Two linked disacharide tetrapeptide murein units (uncrosslinked, middle of chain) => D-Alanine + Two linked disacharide tetrapeptide and tripeptide murein units (uncrosslinked, middle of chain)  (periplasm)
   Genes: k141_55_252

11. Murein L,D-carboxypeptidase (murein4p3p) (periplasm), EC 3.4.17.13
   H2O + Two linked disacharide tetrapeptide and tripeptide murein units (uncrosslinked, middle of chain) => D-Alanine + Two linked disacharide tripeptide murein units (uncrosslinked, middle of chain)  (periplasm)
   Genes: k141_55_252

12. Murein L,D-carboxypeptidase (murein5p5p) (periplasm), EC 3.4.17.13
   H2O + Two linked disacharide pentapeptide murein units (uncrosslinked, middle of chain) => D-Alanyl-D-alanine + Two linked disacharide pentapeptide and tripeptide murein units (uncrosslinked, middle of chain)  (periplasm)
   Genes: k141_55_252

13. Murein D,D-carboxypeptidase (murein5p3p) (periplasm), EC 3.4.16.4
   H2O + Two linked disacharide pentapeptide and tripeptide murein units (uncrosslinked, middle of chain) => D-Alanine + Two linked disacharide tetrapeptide and tripeptide murein units (uncrosslinked, middle of chain)  (periplasm)
   Genes: k141_125_84

14. Murein polymerizing transglycosylase 2 (three linked units)
   Two linked disacharide pentapeptide murein units (uncrosslinked, middle of chain) [periplasm] + Undecaprenyl-diphospho-N-acetylmuramoyl-(N-acetylglucosamine)-L-ala-D-glu-meso-2,6-diaminopimeloyl-D-ala-D-ala [cytosol] => H+ [cytosol] + Three linked disacharide pentapeptide murein units (uncrosslinked, middle of chain) [periplasm] + Undecaprenyl diphosphate [cytosol]
   Genes: k141_101_55 or k141_77_140 or k141_80_84 or k141_83_193 or k141_89_99 or (k141_101_55 and k141_77_140) or (k141_77_140 and k141_83_193) or (k141_77_140 and k141_89_99)

15. Murein crosslinking transpeptidase 1A:(A2pm->D-ala) (periplasm)
   Three linked disacharide pentapeptide murein units (uncrosslinked, middle of chain) => 2 D-Alanine + Three disacharide linked murein units (pentapeptide crosslinked tetrapeptide (A2pm->D-ala) tetrapeptide corsslinked tetrapeptide (A2pm->D-ala)) (middle of chain)  (periplasm)
   Genes: k141_73_288 or k141_77_144 or k141_83_193 or k141_89_99

16. Murein D,D-carboxypeptidase (murein5px4px4p) (periplasm), EC 3.4.16.4
   H2O + Three disacharide linked murein units (pentapeptide crosslinked tetrapeptide (A2pm->D-ala) tetrapeptide corsslinked tetrapeptide (A2pm->D-ala)) (middle of chain) => D-Alanine + Three disacharide linked murein units (tetrapeptide crosslinked tetrapeptide (A2pm->D-ala) & tetrapeptide corsslinked tetrapeptide (A2pm->D-ala)) (middle of chain)  (periplasm)
   Genes: k141_125_84

Genes: k141_73_288, k141_77_144, k141_83_193, k141_89_99, k141_55_252, k141_125_84, k141_101_55, k141_77_140, k141_80_84

Subsystem: Murein Biosynthesis